One subsystem of Lactobacillus rhamnosus LOCK900 (Tjmoutinho/Lactobacillus), a genome-scale metabolic model of Lacticaseibacillus rhamnosus: 4 reactions and 3 genes.
The model file names no subsystems; reactions are grouped by the subsystem or pathway that their identifiers have in BiGG, VMH, KEGG or MetaCyc, so a group may be only a fragment of its pathway.

1. rxn03366, EC 1.2.1.-
   H2O + NADP + 5-(2'-Formylethyl)-4,6-dihydroxypicolinate <-> NADPH + 2 H+ + 5-(2'-Carboxyethyl)-4,6-dihydroxypicolinate  (cytosol)
   Genes: 1316933_._3_._peg_._102

2. rxn03365, EC 1.2.1.-
   H2O + NAD + 5-(2'-Formylethyl)-4,6-dihydroxypicolinate <-> NADH + 2 H+ + 5-(2'-Carboxyethyl)-4,6-dihydroxypicolinate  (cytosol)
   Genes: 1316933_._3_._peg_._102

3. 2-oxoadipate dehydrogenase complex, EC 1.2.4.2, 1.8.1.4, 2.3.1.61
   NAD + CoA + H+ + 2-Oxoadipate <-> NADH + CO2 + Glutaryl-CoA  (cytosol)
   Genes: 1316933_._3_._peg_._487

4. Indole-3-acetamide amidohydrolase, EC 3.5.1.4
   H2O + Indole-3-acetamide -> NH3 + Indoleacetate  (cytosol)
   Genes: 1316933_._3_._peg_._2838

Genes: 1316933_._3_._peg_._102, 1316933_._3_._peg_._487, 1316933_._3_._peg_._2838

Subsystem: Tryptophan metabolism